One subsystem of AGORA 1.03 Helicobacter pylori 26695, a genome-scale metabolic model of Helicobacter pylori 26695: 106 reactions and 6 genes.

reaction | equation | compartment | EC | gene rule | PMID
2-methylpropionyl-ACPmalonyl-[acyl-carrier-protein] C-acyltransferase (decarboxylating) | 2-methylpropionyl-ACP,isobutyryl-ACP + H+ + Malonyl-[acyl-carrier protein] -> 4-methyl-3-oxo-pentanoyl-ACP + acyl carrier protein + CO2 | cytosol | - | 85962.8.peg.212 and 85962.8.peg.584 | -
4-methyl-3-oxo-pentanoyl-ACPNADP+ oxidoreductase | 4-methyl-3-oxo-pentanoyl-ACP + H+ + NADPH <-> 4-methyl-3-hydroxy-pentanoyl-ACP + NADP+ | cytosol | - | 85962.8.peg.1062 or 85962.8.peg.586 | -
4-methyl-3-hydroxy-pentanoyl-ACP hydro-lyase | 4-methyl-3-hydroxy-pentanoyl-ACP -> 4-methyl-trans-pent-2-enoyl-ACP + H2O | cytosol | - | 85962.8.peg.1441 | -
4-methyl-trans-pent-2-enoyl-ACPNAD+ oxidoreductase (A-specific) | 4-methyl-trans-pent-2-enoyl-ACP + H+ + NADH -> 4-methyl-pentanoyl-ACP + NAD+ | cytosol | - | 85962.8.peg.205 | -
4-methyl-pentanoyl-ACPmalonyl-[acyl-carrier-protein] C-acyltransferase (decarboxylating) | 4-methyl-pentanoyl-ACP + H+ + Malonyl-[acyl-carrier protein] -> 6-methyl-3-oxo-heptanoyl-ACP + acyl carrier protein + CO2 | cytosol | - | 85962.8.peg.212 and 85962.8.peg.584 | -
6-methyl-3-oxo-heptanoyl-ACPNADP+ oxidoreductase | 6-methyl-3-oxo-heptanoyl-ACP + H+ + NADPH <-> 6-methyl-3-hydroxy-heptanoyl-ACP + NADP+ | cytosol | - | 85962.8.peg.1062 or 85962.8.peg.586 | -
6-methyl-3-hydroxy-heptanoyl-ACP hydro-lyase | 6-methyl-3-hydroxy-heptanoyl-ACP -> 6-methyl-trans-hept-2-enoyl-ACP + H2O | cytosol | - | 85962.8.peg.1441 | -
6-methyl-trans-hept-2-enoyl-ACPNAD+ oxidoreductase (A-specific) | 6-methyl-trans-hept-2-enoyl-ACP + H+ + NADH -> 6-methyl-heptanoyl-ACP + NAD+ | cytosol | - | 85962.8.peg.205 | -
6-methyl-heptanoyl-ACPmalonyl-[acyl-carrier-protein] C-acyltransferase (decarboxylating) | 6-methyl-heptanoyl-ACP + H+ + Malonyl-[acyl-carrier protein] -> 8-methyl-3-oxo-nonanoyl-ACP + acyl carrier protein + CO2 | cytosol | - | 85962.8.peg.212 and 85962.8.peg.584 | -
8-methyl-3-oxo-nonanoyl-ACPNADP+ oxidoreductase | 8-methyl-3-oxo-nonanoyl-ACP + H+ + NADPH <-> 8-methyl-3-hydroxy-nonanoyl-ACP + NADP+ | cytosol | - | 85962.8.peg.1062 or 85962.8.peg.586 | -
8-methyl-3-hydroxy-nonanoyl-ACP hydro-lyase | 8-methyl-3-hydroxy-nonanoyl-ACP -> 8-methyl-trans-non-2-enoyl-ACP + H2O | cytosol | - | 85962.8.peg.1441 | -
8-methyl-trans-non-2-enoyl-ACPNAD+ oxidoreductase (A-specific) | 8-methyl-trans-non-2-enoyl-ACP + H+ + NADH -> 8-methyl-nonanoyl-ACP + NAD+ | cytosol | - | 85962.8.peg.205 | -
8-methyl-nonanoyl-ACPmalonyl-[acyl-carrier-protein] C-acyltransferase (decarboxylating) | 8-methyl-nonanoyl-ACP + H+ + Malonyl-[acyl-carrier protein] -> 10-methyl-3-oxo-undecanoyl-ACP + acyl carrier protein + CO2 | cytosol | - | 85962.8.peg.212 and 85962.8.peg.584 | -
10-methyl-3-oxo-undecanoyl-ACPNADP+ oxidoreductase | 10-methyl-3-oxo-undecanoyl-ACP + H+ + NADPH <-> 10-methyl-3-hydroxy-undecanoyl-ACP + NADP+ | cytosol | - | 85962.8.peg.1062 or 85962.8.peg.586 | -
10-methyl-3-hydroxy-undecanoyl-ACP hydro-lyase | 10-methyl-3-hydroxy-undecanoyl-ACP -> 10-methyl-trans-undec-2-enoyl-ACP + H2O | cytosol | - | 85962.8.peg.1441 | -
10-methyl-trans-undec-2-enoyl-ACPNAD+ oxidoreductase (A-specific) | 10-methyl-trans-undec-2-enoyl-ACP + H+ + NADH -> 10-methyl-undecanoyl-ACP + NAD+ | cytosol | - | 85962.8.peg.205 | -
10-methyl-undecanoyl-ACPmalonyl-[acyl-carrier-protein] C-acyltransferase (decarboxylating) | 10-methyl-undecanoyl-ACP + H+ + Malonyl-[acyl-carrier protein] -> 12-methyl-3-oxo-tridecanoyl-ACP + acyl carrier protein + CO2 | cytosol | - | 85962.8.peg.212 and 85962.8.peg.584 | -
12-methyl-3-oxo-tridecanoyl-ACPNADP+ oxidoreductase | 12-methyl-3-oxo-tridecanoyl-ACP + H+ + NADPH <-> 12-methyl-3-hydroxy-tridecanoyl-ACP + NADP+ | cytosol | - | 85962.8.peg.1062 or 85962.8.peg.586 | -
12-methyl-3-hydroxy-tridecanoyl-ACP hydro-lyase | 12-methyl-3-hydroxy-tridecanoyl-ACP -> 12-methyl-trans-tridec-2-enoyl-ACP + H2O | cytosol | - | 85962.8.peg.1441 | -
12-methyl-trans-tridec-2-enoyl-ACPNAD+ oxidoreductase (A-specific) | 12-methyl-trans-tridec-2-enoyl-ACP + H+ + NADH -> 12-methyl-tridecanoyl-ACP + NAD+ | cytosol | - | 85962.8.peg.205 | -
12-methyl-tridecanoyl-ACPmalonyl-[acyl-carrier-protein] C-acyltransferase (decarboxylating) | 12-methyl-tridecanoyl-ACP + H+ + Malonyl-[acyl-carrier protein] -> 14-methyl-3-oxo-pentadecanoyl-ACP + acyl carrier protein + CO2 | cytosol | - | 85962.8.peg.212 and 85962.8.peg.584 | -
14-methyl-3-oxo-pentadecanoyl-ACPNADP+ oxidoreductase | 14-methyl-3-oxo-pentadecanoyl-ACP + H+ + NADPH <-> 14-methyl-3-hydroxy-pentadecanoyl-ACP + NADP+ | cytosol | - | 85962.8.peg.1062 or 85962.8.peg.586 | -
14-methyl-3-hydroxy-pentadecanoyl-ACP hydro-lyase | 14-methyl-3-hydroxy-pentadecanoyl-ACP -> 14-methyl-trans-pentadec-2-enoyl-ACP + H2O | cytosol | - | 85962.8.peg.1441 | -
14-methyl-trans-pentadec-2-enoyl-ACPNAD+ oxidoreductase (A-specific) | 14-methyl-trans-pentadec-2-enoyl-ACP + H+ + NADH -> 14-methyl-pentadecanoyl-ACP + NAD+ | cytosol | - | 85962.8.peg.205 | -
acyl-[acyl-carrier-protein] synthetase  (n-C12:0) | acyl carrier protein + ATP + laurate -> AMP + Dodecanoyl-ACP (n-C12:0ACP) + Diphosphate | cytosol | 6.2.1. | - | -
3-oxoacyl-[acyl-carrier-protein] synthase (n-C14:0) | Dodecanoyl-ACP (n-C12:0ACP) + H+ + Malonyl-[acyl-carrier protein] -> 3-Oxotetradecanoyl-[acyl-carrier protein] + acyl carrier protein + CO2 | cytosol | 2.3.1.86 | 85962.8.peg.212 and 85962.8.peg.584 | -
3-oxoacyl-[acyl-carrier-protein] reductase (n-C14:0) | 3-Oxotetradecanoyl-[acyl-carrier protein] + H+ + NADPH <-> (R)-3-Hydroxytetradecanoyl-[acyl-carrier protein] + NADP+ | cytosol | 1.1.1.100, 2.3.1.-, 2.3.1.85 | 85962.8.peg.1062 or 85962.8.peg.586 | -
3-hydroxyacyl-[acyl-carrier-protein] dehydratase (n-C14:0) | (R)-3-Hydroxytetradecanoyl-[acyl-carrier protein] -> H2O + trans-Tetradec-2-enoyl-[acyl-carrier protein] | cytosol | 2.3.1.-, 2.3.1.85, 2.3.1.86 | 85962.8.peg.1441 | -
enoyl-[acyl-carrier-protein] reductase (NADH) (n-C14:0) | H+ + NADH + trans-Tetradec-2-enoyl-[acyl-carrier protein] -> Myristoyl-ACP (n-C14:0ACP) + NAD+ | cytosol | 2.3.1.- | 85962.8.peg.205 | -
3-oxoacyl-[acyl-carrier-protein] synthase (n-C16:0) | H+ + Malonyl-[acyl-carrier protein] + Myristoyl-ACP (n-C14:0ACP) -> 3-Oxohexadecanoyl-[acyl-carrier protein] + acyl carrier protein + CO2 | cytosol | 2.3.1.86 | 85962.8.peg.212 and 85962.8.peg.584 | -
3-oxoacyl-[acyl-carrier-protein] reductase (n-C16:0) | 3-Oxohexadecanoyl-[acyl-carrier protein] + H+ + NADPH <-> R-3-hydroxypalmitoyl-[acyl-carrier protein] + NADP+ | cytosol | 1.1.1.100, 2.3.1.-, 2.3.1.85 | 85962.8.peg.1062 or 85962.8.peg.586 | -
3-hydroxyacyl-[acyl-carrier-protein] dehydratase (n-C16:0) | R-3-hydroxypalmitoyl-[acyl-carrier protein] -> H2O + trans-Hexadec-2-enoyl-[acyl-carrier protein] | cytosol | 2.3.1.-, 2.3.1.85, 2.3.1.86 | 85962.8.peg.1441 | -
enoyl-[acyl-carrier-protein] reductase (NADH) (n-C16:0) | H+ + NADH + trans-Hexadec-2-enoyl-[acyl-carrier protein] -> NAD+ + Palmitoyl-ACP (n-C16:0ACP) | cytosol | 1.3.1.9 | 85962.8.peg.205 | -
3-oxoacyl-[acyl-carrier-protein] synthase (n-C18:0) | H+ + Malonyl-[acyl-carrier protein] + Palmitoyl-ACP (n-C16:0ACP) -> 3-Oxooctadecanoyl-[acyl-carrier protein] + acyl carrier protein + CO2 | cytosol | 2.3.1.41 | 85962.8.peg.212 and 85962.8.peg.584 | -
3-oxoacyl-[acyl-carrier-protein] reductase (n-C18:0) | 3-Oxooctadecanoyl-[acyl-carrier protein] + H+ + NADPH <-> (R)-3-Hydroxyoctadecanoyl-[acyl-carrier protein] + NADP+ | cytosol | 1.1.1.100 | 85962.8.peg.1062 or 85962.8.peg.586 | -
3-hydroxyacyl-[acyl-carrier-protein] dehydratase (n-C18:0) | (R)-3-Hydroxyoctadecanoyl-[acyl-carrier protein] -> H2O + trans-octadec-2-enoyl-[acyl-carrier protein] | cytosol | 2.3.1.-, 4.2.1.-, 4.2.1.61 | 85962.8.peg.1441 | -
enoyl-[acyl-carrier-protein] reductase (NADH) (n-C18:0) | H+ + NADH + trans-octadec-2-enoyl-[acyl-carrier protein] -> NAD+ + Octadecanoyl-ACP (n-C18:0ACP) | cytosol | 1.3.1.9 | 85962.8.peg.205 | -
3-hydroxy-palmetoyl-ACP synthesis | 2 H+ + Malonyl-[acyl-carrier protein] + Myristoyl-ACP (n-C14:0ACP) + NADPH -> R-3-hydroxypalmitoyl-[acyl-carrier protein] + acyl carrier protein + CO2 + NADP+ | cytosol | - | - | -
3-methylbutanoyl-ACPmalonyl-[acyl-carrier-protein] C-acyltransferase (decarboxylating) | 3-methylbutanoyl-ACP,isovaleryl-ACP + H+ + Malonyl-[acyl-carrier protein] -> 5-methyl-3-oxo-hexanoyl-ACP + acyl carrier protein + CO2 | cytosol | - | 85962.8.peg.212 and 85962.8.peg.584 | -
5-methyl-3-oxo-hexanoyl-ACPNADP+ oxidoreductase | 5-methyl-3-oxo-hexanoyl-ACP + H+ + NADPH <-> 5-methyl-3-hydroxy-hexanoyl-ACP + NADP+ | cytosol | - | 85962.8.peg.1062 or 85962.8.peg.586 | -
5-methyl-3-hydroxy-hexanoyl-ACP hydro-lyase | 5-methyl-3-hydroxy-hexanoyl-ACP -> 5-methyl-trans-hex-2-enoyl-ACP + H2O | cytosol | - | 85962.8.peg.1441 | -
5-methyl-trans-hex-2-enoyl-ACPNAD+ oxidoreductase (A-specific) | 5-methyl-trans-hex-2-enoyl-ACP + H+ + NADH -> 5-methyl-hexanoyl-ACP + NAD+ | cytosol | - | 85962.8.peg.205 | -
5-methyl-hexanoyl-ACPmalonyl-[acyl-carrier-protein] C-acyltransferase (decarboxylating) | 5-methyl-hexanoyl-ACP + H+ + Malonyl-[acyl-carrier protein] -> 7-methyl-3-oxo-octanoyl-ACP + acyl carrier protein + CO2 | cytosol | - | 85962.8.peg.212 and 85962.8.peg.584 | -
7-methyl-3-oxo-octanoyl-ACPNADP+ oxidoreductase | 7-methyl-3-oxo-octanoyl-ACP + H+ + NADPH <-> 7-methyl-3-hydroxy-octanoyl-ACP + NADP+ | cytosol | - | 85962.8.peg.1062 or 85962.8.peg.586 | -
7-methyl-3-hydroxy-octanoyl-ACP hydro-lyase | 7-methyl-3-hydroxy-octanoyl-ACP -> 7-methyl-trans-oct-2-enoyl-ACP + H2O | cytosol | - | 85962.8.peg.1441 | -
7-methyl-trans-oct-2-enoyl-ACPNAD+ oxidoreductase (A-specific) | 7-methyl-trans-oct-2-enoyl-ACP + H+ + NADH -> 7-methyl-octanoyl-ACP + NAD+ | cytosol | - | 85962.8.peg.205 | -
7-methyl-octanoyl-ACPmalonyl-[acyl-carrier-protein] C-acyltransferase (decarboxylating) | 7-methyl-octanoyl-ACP + H+ + Malonyl-[acyl-carrier protein] -> 9-methyl-3-oxo-decanoyl-ACP + acyl carrier protein + CO2 | cytosol | - | 85962.8.peg.212 and 85962.8.peg.584 | -
9-methyl-3-oxo-decanoyl-ACPNADP+ oxidoreductase | 9-methyl-3-oxo-decanoyl-ACP + H+ + NADPH <-> 9-methyl-3-hydroxy-decanoyl-ACP + NADP+ | cytosol | - | 85962.8.peg.1062 or 85962.8.peg.586 | -
9-methyl-3-hydroxy-decanoyl-ACP hydro-lyase | 9-methyl-3-hydroxy-decanoyl-ACP -> 9-methyl-trans-dec-2-enoyl-ACP + H2O | cytosol | - | 85962.8.peg.1441 | -
9-methyl-trans-dec-2-enoyl-ACPNAD+ oxidoreductase (A-specific) | 9-methyl-trans-dec-2-enoyl-ACP + H+ + NADH -> 9-methyl-decanoyl-ACP + NAD+ | cytosol | - | 85962.8.peg.205 | -
9-methyl-decanoyl-ACPmalonyl-[acyl-carrier-protein] C-acyltransferase (decarboxylating) | 9-methyl-decanoyl-ACP + H+ + Malonyl-[acyl-carrier protein] -> 11-methyl-3-oxo-dodecanoyl-ACP + acyl carrier protein + CO2 | cytosol | - | 85962.8.peg.212 and 85962.8.peg.584 | -
11-methyl-3-oxo-dodecanoyl-ACPNADP+ oxidoreductase | 11-methyl-3-oxo-dodecanoyl-ACP + H+ + NADPH <-> 11-methyl-3-hydroxy-dodecanoyl-ACP + NADP+ | cytosol | - | 85962.8.peg.1062 or 85962.8.peg.586 | -
11-methyl-3-hydroxy-dodecanoyl-ACP hydro-lyase | 11-methyl-3-hydroxy-dodecanoyl-ACP -> 11-methyl-trans-dodec-2-enoyl-ACP + H2O | cytosol | - | 85962.8.peg.1441 | -
11-methyl-trans-dodec-2-enoyl-ACPNAD+ oxidoreductase (A-specific) | 11-methyl-trans-dodec-2-enoyl-ACP + H+ + NADH -> 11-methyl-dodecanoyl-ACP + NAD+ | cytosol | - | 85962.8.peg.205 | -
11-methyl-dodecanoyl-ACPmalonyl-[acyl-carrier-protein] C-acyltransferase (decarboxylating) | 11-methyl-dodecanoyl-ACP + H+ + Malonyl-[acyl-carrier protein] -> 13-methyl-3-oxo-tetra-decanoyl-ACP + acyl carrier protein + CO2 | cytosol | - | 85962.8.peg.212 and 85962.8.peg.584 | -
13-methyl-3-oxo-tetra-decanoyl-ACPNADP+ oxidoreductase | 13-methyl-3-oxo-tetra-decanoyl-ACP + H+ + NADPH <-> 13-methyl-3-hydroxy-tetra-decanoyl-ACP + NADP+ | cytosol | - | 85962.8.peg.1062 or 85962.8.peg.586 | -
13-methyl-3-hydroxy-tetra-decanoyl-ACP hydro-lyase | 13-methyl-3-hydroxy-tetra-decanoyl-ACP -> 13-methyl-trans-tetra-dec-2-enoyl-ACP + H2O | cytosol | - | 85962.8.peg.1441 | -
13-methyl-trans-tetra-dec-2-enoyl-ACPNAD+ oxidoreductase (A-specific) | 13-methyl-trans-tetra-dec-2-enoyl-ACP + H+ + NADH -> 13-methyl-tetra-decanoyl-ACP + NAD+ | cytosol | - | 85962.8.peg.205 | -
13-methyl-tetra-decanoyl-ACPmalonyl-[acyl-carrier-protein] C-acyltransferase (decarboxylating) | 13-methyl-tetra-decanoyl-ACP + H+ + Malonyl-[acyl-carrier protein] -> 15-methyl-3-oxo-hexa-decanoyl-ACP + acyl carrier protein + CO2 | cytosol | - | 85962.8.peg.212 and 85962.8.peg.584 | -
15-methyl-3-oxo-hexa-decanoyl-ACPNADP+ oxidoreductase | 15-methyl-3-oxo-hexa-decanoyl-ACP + H+ + NADPH <-> 15-methyl-3-hydroxy-hexa-decanoyl-ACP + NADP+ | cytosol | - | 85962.8.peg.1062 or 85962.8.peg.586 | -
15-methyl-3-hydroxy-hexa-decanoyl-ACP hydro-lyase | 15-methyl-3-hydroxy-hexa-decanoyl-ACP -> 15-methyl-trans-hexa-dec-2-enoyl-ACP + H2O | cytosol | - | 85962.8.peg.1441 | -
15-methyl-trans-hexa-dec-2-enoyl-ACPNAD+ oxidoreductase (A-specific) | 15-methyl-trans-hexa-dec-2-enoyl-ACP + H+ + NADH -> 15-methyl-hexa-decanoyl-ACP + NAD+ | cytosol | - | 85962.8.peg.205 | -
4-methyl-3-oxo-hexanoyl-ACPmalonyl-[acyl-carrier-protein] C-acyltransferase (decarboxylating) | 2-methylbutanoyl-ACP,2-methylbutyryl-ACP + H+ + Malonyl-[acyl-carrier protein] -> 4-methyl-3-oxo-hexanoyl-ACP + acyl carrier protein + CO2 | cytosol | - | 85962.8.peg.212 and 85962.8.peg.584 | -
4-methyl-3-oxo-hexanoyl-ACPNADP+ oxidoreductase | 4-methyl-3-oxo-hexanoyl-ACP + H+ + NADPH <-> 4-methyl-3-hydroxy-hexanoyl-ACP + NADP+ | cytosol | - | 85962.8.peg.1062 or 85962.8.peg.586 | -
4-methyl-3-hydroxy-hexanoyl-ACP hydro-lyase | 4-methyl-3-hydroxy-hexanoyl-ACP -> 4-methyl-trans-hex-2-enoyl-ACP + H2O | cytosol | - | 85962.8.peg.1441 | -
4-methyl-trans-hex-2-enoyl-ACPNAD+ oxidoreductase (A-specific) | 4-methyl-trans-hex-2-enoyl-ACP + H+ + NADH -> 4-methyl-hexanoyl-ACP + NAD+ | cytosol | - | 85962.8.peg.205 | -
4-methyl-hexanoyl-ACPmalonyl-[acyl-carrier-protein] C-acyltransferase (decarboxylating) | 4-methyl-hexanoyl-ACP + H+ + Malonyl-[acyl-carrier protein] -> 6-methyl-3-oxo-octanoyl-ACP + acyl carrier protein + CO2 | cytosol | - | 85962.8.peg.212 and 85962.8.peg.584 | -
6-methyl-3-oxo-octanoyl-ACPNADP+ oxidoreductase | 6-methyl-3-oxo-octanoyl-ACP + H+ + NADPH <-> 6-methyl-3-hydroxy-octanoyl-ACP + NADP+ | cytosol | - | 85962.8.peg.1062 or 85962.8.peg.586 | -
6-methyl-3-hydroxy-octanoyl-ACP hydro-lyase | 6-methyl-3-hydroxy-octanoyl-ACP -> 6-methyl-trans-oct-2-enoyl-ACP + H2O | cytosol | - | 85962.8.peg.1441 | -
6-methyl-trans-oct-2-enoyl-ACPNAD+ oxidoreductase (A-specific) | 6-methyl-trans-oct-2-enoyl-ACP + H+ + NADH -> 6-methyl-octanoyl-ACP + NAD+ | cytosol | - | 85962.8.peg.205 | -
6-methyl-octanoyl-ACPmalonyl-[acyl-carrier-protein] C-acyltransferase (decarboxylating) | 6-methyl-octanoyl-ACP + H+ + Malonyl-[acyl-carrier protein] -> 8-methyl-3-oxo-decanoyl-ACP + acyl carrier protein + CO2 | cytosol | - | 85962.8.peg.212 and 85962.8.peg.584 | -
8-methyl-3-oxo-decanoyl-ACPNADP+ oxidoreductase | 8-methyl-3-oxo-decanoyl-ACP + H+ + NADPH <-> 8-methyl-3-hydroxy-decanoyl-ACP + NADP+ | cytosol | - | 85962.8.peg.1062 or 85962.8.peg.586 | -
8-methyl-3-hydroxy-decanoyl-ACP hydro-lyase | 8-methyl-3-hydroxy-decanoyl-ACP -> 8-methyl-trans-dec-2-enoyl-ACP + H2O | cytosol | - | 85962.8.peg.1441 | -
8-methyl-trans-dec-2-enoyl-ACPNAD+ oxidoreductase (A-specific) | 8-methyl-trans-dec-2-enoyl-ACP + H+ + NADH -> 8-methyl-decanoyl-ACP + NAD+ | cytosol | - | 85962.8.peg.205 | -
8-methyl-decanoyl-ACPmalonyl-[acyl-carrier-protein] C-acyltransferase (decarboxylating) | 8-methyl-decanoyl-ACP + H+ + Malonyl-[acyl-carrier protein] -> 10-methyl-3-oxo-dodecanoyl-ACP + acyl carrier protein + CO2 | cytosol | - | 85962.8.peg.212 and 85962.8.peg.584 | -
10-methyl-3-oxo-dodecanoyl-ACPNADP+ oxidoreductase | 10-methyl-3-oxo-dodecanoyl-ACP + H+ + NADPH <-> 10-methyl-3-hydroxy-dodecanoyl-ACP + NADP+ | cytosol | - | 85962.8.peg.1062 or 85962.8.peg.586 | -
10-methyl-3-hydroxy-dodecanoyl-ACP hydro-lyase | 10-methyl-3-hydroxy-dodecanoyl-ACP -> 10-methyl-trans-dodec-2-enoyl-ACP + H2O | cytosol | - | 85962.8.peg.1441 | -
10-methyl-trans-dodec-2-enoyl-ACPNAD+ oxidoreductase (A-specific) | 10-methyl-trans-dodec-2-enoyl-ACP + H+ + NADH -> 10-methyl-dodecanoyl-ACP + NAD+ | cytosol | - | 85962.8.peg.205 | -
10-methyl-dodecanoyl-ACPmalonyl-[acyl-carrier-protein] C-acyltransferase (decarboxylating) | 10-methyl-dodecanoyl-ACP + H+ + Malonyl-[acyl-carrier protein] -> 12-methyl-3-oxo-tetra-decanoyl-ACP + acyl carrier protein + CO2 | cytosol | - | 85962.8.peg.212 and 85962.8.peg.584 | -
12-methyl-3-oxo-tetra-decanoyl-ACPNADP+ oxidoreductase | 12-methyl-3-oxo-tetra-decanoyl-ACP + H+ + NADPH <-> 12-methyl-3-hydroxy-tetra-decanoyl-ACP + NADP+ | cytosol | - | 85962.8.peg.1062 or 85962.8.peg.586 | -
12-methyl-3-hydroxy-tetra-decanoyl-ACP hydro-lyase | 12-methyl-3-hydroxy-tetra-decanoyl-ACP -> 12-methyl-trans-tetra-dec-2-enoyl-ACP + H2O | cytosol | - | 85962.8.peg.1441 | -
12-methyl-trans-tetra-dec-2-enoyl-ACPNAD+ oxidoreductase (A-specific) | 12-methyl-trans-tetra-dec-2-enoyl-ACP + H+ + NADH -> 12-methyl-tetra-decanoyl-ACP + NAD+ | cytosol | - | 85962.8.peg.205 | -
12-methyl-tetra-decanoyl-ACPmalonyl-[acyl-carrier-protein] C-acyltransferase (decarboxylating) | 12-methyl-tetra-decanoyl-ACP + H+ + Malonyl-[acyl-carrier protein] -> 14-methyl-3-oxo-hexa-decanoyl-ACP + acyl carrier protein + CO2 | cytosol | - | 85962.8.peg.212 and 85962.8.peg.584 | -
14-methyl-3-oxo-hexa-decanoyl-ACPNADP+ oxidoreductase | 14-methyl-3-oxo-hexa-decanoyl-ACP + H+ + NADPH <-> 14-methyl-3-hydroxy-hexa-decanoyl-ACP + NADP+ | cytosol | - | 85962.8.peg.1062 or 85962.8.peg.586 | -
14-methyl-3-hydroxy-hexa-decanoyl-ACP hydro-lyase | 14-methyl-3-hydroxy-hexa-decanoyl-ACP -> 14-methyl-trans-hexa-dec-2-enoyl-ACP + H2O | cytosol | - | 85962.8.peg.1441 | -
14-methyl-trans-hexa-dec-2-enoyl-ACPNAD+ oxidoreductase (A-specific) | 14-methyl-trans-hexa-dec-2-enoyl-ACP + H+ + NADH -> 14-methyl-hexa-decanoyl-ACP + NAD+ | cytosol | - | 85962.8.peg.205 | -
beta-ketoacyl-ACP synthase | Acetyl-ACP + H+ + Malonyl-[acyl-carrier protein] -> acyl carrier protein + Acetoacetyl-ACP + CO2 | cytosol | 2.3.1.-, 2.3.1.179, 2.3.1.180 | 85962.8.peg.212 and 85962.8.peg.584 | -
3-oxoacyl-[acyl-carrier-protein] reductase (n-C4:0) | Acetoacetyl-ACP + H+ + NADPH <-> (3R)-3-Hydroxyacyl-[acyl-carrier protein] + NADP+ | cytosol | 1.1.1.100 | 85962.8.peg.1062 or 85962.8.peg.586 | -
3-hydroxyacyl-[acyl-carrier-protein] dehydratase (n-C4:0) | (3R)-3-Hydroxyacyl-[acyl-carrier protein] -> But-2-enoyl-[acyl-carrier protein] + H2O | cytosol | 4.2.1.58 | 85962.8.peg.1441 | -
enoyl-[acyl-carrier-protein] reductase (NADH) (n-C4:0) | But-2-enoyl-[acyl-carrier protein] + H+ + NADH -> Butyryl-ACP (n-C4:0ACP) + NAD+ | cytosol | 2.3.1.- | 85962.8.peg.205 | -
3-oxoacyl-[acyl-carrier-protein] synthase (n-C6:0) | Butyryl-ACP (n-C4:0ACP) + H+ + Malonyl-[acyl-carrier protein] -> 3-Oxohexanoyl-[acyl-carrier protein] + acyl carrier protein + CO2 | cytosol | 2.3.1.86 | 85962.8.peg.212 and 85962.8.peg.584 | -
3-oxoacyl-[acyl-carrier-protein] reductase (n-C6:0) | 3-Oxohexanoyl-[acyl-carrier protein] + H+ + NADPH <-> (R)-3-Hydroxyhexanoyl-[acyl-carrier protein] + NADP+ | cytosol | 1.1.1.100, 2.3.1.-, 2.3.1.85 | 85962.8.peg.1062 or 85962.8.peg.586 | -
3-hydroxyacyl-[acyl-carrier-protein] dehydratase (n-C6:0) | (R)-3-Hydroxyhexanoyl-[acyl-carrier protein] -> H2O + trans-Hex-2-enoyl-[acyl-carrier protein] | cytosol | 2.3.1.-, 2.3.1.85, 2.3.1.86 | 85962.8.peg.1441 | -
enoyl-[acyl-carrier-protein] reductase (NADH) (n-C6:0) | H+ + NADH + trans-Hex-2-enoyl-[acyl-carrier protein] -> Hexanoyl-ACP (n-C6:0ACP) + NAD+ | cytosol | 2.3.1.- | 85962.8.peg.205 | -
3-oxoacyl-[acyl-carrier-protein] synthase (n-C8:0) | H+ + Hexanoyl-ACP (n-C6:0ACP) + Malonyl-[acyl-carrier protein] -> 3-Oxooctanoyl-[acyl-carrier protein] + acyl carrier protein + CO2 | cytosol | 2.3.1.86 | 85962.8.peg.212 and 85962.8.peg.584 | -
3-oxoacyl-[acyl-carrier-protein] reductase (n-C8:0) | 3-Oxooctanoyl-[acyl-carrier protein] + H+ + NADPH <-> (R)-3-Hydroxyoctanoyl-[acyl-carrier protein] + NADP+ | cytosol | 1.1.1.100, 2.3.1.-, 2.3.1.85 | 85962.8.peg.1062 or 85962.8.peg.586 | -
3-hydroxyacyl-[acyl-carrier-protein] dehydratase (n-C8:0) | (R)-3-Hydroxyoctanoyl-[acyl-carrier protein] -> H2O + trans-Oct-2-enoyl-[acyl-carrier protein] | cytosol | 2.3.1.-, 2.3.1.85, 2.3.1.86 | 85962.8.peg.1441 | -
enoyl-[acyl-carrier-protein] reductase (NADH) (n-C8:0) | H+ + NADH + trans-Oct-2-enoyl-[acyl-carrier protein] -> NAD+ + Octanoyl-ACP (n-C8:0ACP) | cytosol | 2.3.1.- | 85962.8.peg.205 | -
3-oxoacyl-[acyl-carrier-protein] synthase (n-C10:0) | H+ + Malonyl-[acyl-carrier protein] + Octanoyl-ACP (n-C8:0ACP) -> 3-Oxodecanoyl-[acyl-carrier protein] + acyl carrier protein + CO2 | cytosol | 2.3.1.86 | 85962.8.peg.212 and 85962.8.peg.584 | -
3-oxoacyl-[acyl-carrier-protein] reductase (n-C10:0) | 3-Oxodecanoyl-[acyl-carrier protein] + H+ + NADPH <-> (R)-3-Hydroxydecanoyl-[acyl-carrier protein] + NADP+ | cytosol | 1.1.1.100, 2.3.1.-, 2.3.1.85 | 85962.8.peg.1062 or 85962.8.peg.586 | -
3-hydroxyacyl-[acyl-carrier-protein] dehydratase (n-C10:0) | (R)-3-Hydroxydecanoyl-[acyl-carrier protein] -> H2O + trans-Dec-2-enoyl-[acyl-carrier protein] | cytosol | 2.3.1.-, 2.3.1.85, 2.3.1.86 | 85962.8.peg.1441 | -
enoyl-[acyl-carrier-protein] reductase (NADH) (n-C10:0) | H+ + NADH + trans-Dec-2-enoyl-[acyl-carrier protein] -> Decanoyl-ACP (n-C10:0ACP) + NAD+ | cytosol | 2.3.1.- | 85962.8.peg.205 | -
3-oxoacyl-[acyl-carrier-protein] synthase (n-C12:0) | Decanoyl-ACP (n-C10:0ACP) + H+ + Malonyl-[acyl-carrier protein] -> 3-Oxododecanoyl-[acyl-carrier protein] + acyl carrier protein + CO2 | cytosol | 2.3.1.86 | 85962.8.peg.212 and 85962.8.peg.584 | -
3-oxoacyl-[acyl-carrier-protein] reductase (n-C12:0) | 3-Oxododecanoyl-[acyl-carrier protein] + H+ + NADPH <-> (R)-3-Hydroxydodecanoyl-[acyl-carrier protein] + NADP+ | cytosol | 1.1.1.100, 2.3.1.-, 2.3.1.85 | 85962.8.peg.1062 or 85962.8.peg.586 | -
3-hydroxyacyl-[acyl-carrier-protein] dehydratase (n-C12:0) | (R)-3-Hydroxydodecanoyl-[acyl-carrier protein] -> H2O + trans-Dodec-2-enoyl-[acyl-carrier protein] | cytosol | 2.3.1.-, 2.3.1.85, 2.3.1.86 | 85962.8.peg.1441 | -
enoyl-[acyl-carrier-protein] reductase (NADH) (n-C12:0) | H+ + NADH + trans-Dodec-2-enoyl-[acyl-carrier protein] -> Dodecanoyl-ACP (n-C12:0ACP) + NAD+ | cytosol | 2.3.1.- | 85962.8.peg.205 | -

Subsystem: Fatty acid synthesis